BiGGr 562_33717: Reactions with no subsystem (part 1 of 4)
Organism: Escherichia coli (genome 562.33717)
579 reactions and 265 genes.

reaction | equation | compartment | EC | gene rule | PMID
__Ecoli_panGEMs__GLCS1: Glycogen synthase (ADPGlc) | ADP alpha-D-glucoside(2-) => ADP(3-) + Glycogen + hydron | cytosol | - | GPCPAJDF_00323 | -
__Ecoli_panGEMs__GLCP: Glycogen phosphorylase | Glycogen + phosphate => D-glucopyranose 1-phosphate(2-) | cytosol | - | GPCPAJDF_00324 or GPCPAJDF_00334 | -
__Ecoli_panGEMs__MLTP3: Maltodextrin phosphorylase (maltoheptaose) | Maltoheptaose + phosphate <=> D-glucopyranose 1-phosphate(2-) + Maltohexaose | cytosol | - | GPCPAJDF_00334 | -
__Ecoli_panGEMs__MLTP2: Maltodextrin phosphorylase (maltohexaose) | Maltohexaose + phosphate <=> D-glucopyranose 1-phosphate(2-) + Maltopentaose | cytosol | - | GPCPAJDF_00334 | -
__Ecoli_panGEMs__MLTG3: Maltodextrin glucosidase (maltopentaose) | H2O + Maltopentaose => D-glucopyranose + Maltotetraose | cytosol | - | GPCPAJDF_03344 | -
__Ecoli_panGEMs__MLTG2: Maltodextrin glucosidase (maltotetraose) | H2O + Maltotetraose => D-glucopyranose + Maltotriose | cytosol | - | GPCPAJDF_03344 | -
__Ecoli_panGEMs__MLTG1: Maltodextrin glucosidase (maltotriose) | H2O + Maltotriose => D-glucopyranose + maltose | cytosol | - | GPCPAJDF_03344 | -
__Ecoli_panGEMs__AMALT3: Amylomaltase (maltopentaose) | maltose + Maltopentaose => D-glucopyranose + Maltohexaose | cytosol | - | GPCPAJDF_00335 | -
__Ecoli_panGEMs__MLTG4: Maltodextrin glucosidase (maltohexaose) | H2O + Maltohexaose => D-glucopyranose + Maltopentaose | cytosol | - | GPCPAJDF_03344 | -
__Ecoli_panGEMs__MLTP1: Maltodextrin phosphorylase (maltopentaose) | Maltopentaose + phosphate <=> D-glucopyranose 1-phosphate(2-) + Maltotetraose | cytosol | - | GPCPAJDF_00334 | -
__Ecoli_panGEMs__AMALT2: Amylomaltase (maltotetraose) | maltose + Maltotetraose => D-glucopyranose + Maltopentaose | cytosol | - | GPCPAJDF_00335 | -
__Ecoli_panGEMs__AMALT4: Amylomaltase (maltohexaose) | maltose + Maltohexaose => D-glucopyranose + Maltoheptaose | cytosol | - | GPCPAJDF_00335 | -
__Ecoli_panGEMs__MLTG5: Maltodextrin glucosidase (maltoheptaose) | H2O + Maltoheptaose => D-glucopyranose + Maltohexaose | cytosol | - | GPCPAJDF_03344 | -
__Ecoli_panGEMs__AMALT1: Amylomaltase (maltotriose) | maltose + Maltotriose => D-glucopyranose + Maltotetraose | cytosol | - | GPCPAJDF_00335 | -
__Ecoli_panGEMs__GLBRAN2: 1,4-alpha-glucan branching enzyme (glycogen -> bglycogen) | Glycogen => Branching glycogen | cytosol | - | GPCPAJDF_00320 | -
__Ecoli_panGEMs__GLCP2: Glycogen phosphorylase | Branching glycogen + phosphate => D-glucopyranose 1-phosphate(2-) | cytosol | - | GPCPAJDF_00334 or GPCPAJDF_00324 | -
__Ecoli_panGEMs__GLBRAN2:2: 1,4-alpha-glucan branching enzyme (glycogen -> bglycogen) | Branching glycogen => Glycogen | cytosol | - | GPCPAJDF_00321 | -
__Ecoli_panGEMs__BIOMASS_Ec_iML1515_WT_75p37M: Biomass reaction | 0.000223 (6R)-10-formyltetrahydrofolate(2-) [cytosol] + 0.000223 2-demethylmenaquinol-8 [cytosol] + 2.5e-05 di-mu-sulfido-diiron(2+) [cytosol] + 0.000248 tetra-mu3-sulfido-tetrairon(2+) [cytosol] + 0.000223 5-Methyltetrahydrofolate [cytosol] + 0.000279 acetyl-CoA(4-) [cytosol] + 0.000223 cobamamide [cytosol] + 0.499149 L-alanine [cytosol] + 0.000223 (S)-S-adenosyl-L-methionine [cytosol] + 0.28742 L-argininium(1+) [cytosol] + 0.234232 L-asparagine [cytosol] + 0.234232 L-aspartate(1-) [cytosol] + 75.5522 ATP(4-) [cytosol] + 2e-06 biotinate [cytosol] + 0.004952 calcium(2+) [cytosol] + 0.000223 chorismate(2-) [cytosol] + 0.004952 chloride [cytosol] + 0.002944 Cardiolipin (tetrahexadecanoyl, n-C16:0) [periplasm] + 0.00229 Cardiolipin (tetrahexadec-9-enoyl, n-C16:1) [periplasm] + 0.00118 Cardiolipin (tetraoctadec-11-enoyl, n-C18:1) [periplasm] + 0.000168 coenzyme A(4-) [cytosol] + 2.4e-05 cobalt(2+) [cytosol] + 0.008151 Core oligosaccharide lipid A [extracellular space] + 0.129799 CTP(4-) [cytosol] + 0.000674 copper(2+) [cytosol] + 0.088988 L-cysteine zwitterion [cytosol] + 0.024805 dATP(4-) [cytosol] + 0.025612 dCTP(4-) [cytosol] + 0.025612 dGTP(4-) [cytosol] + 0.024805 dTTP(4-) [cytosol] + 0.000223 enterobactin [cytosol] + 0.000223 FAD [cytosol] + 0.006388 iron(2+) [cytosol] + 0.007428 iron(3+) [cytosol] + 0.255712 L-glutamine [cytosol] + 0.255712 L-glutamate(1-) [cytosol] + 0.595297 glycine [cytosol] + 0.154187 Glycogen [cytosol] + 0.000223 glutathionate(1-) [cytosol] + 0.209121 GTP(4-) [cytosol] + 70.0288 H2O [cytosol] + 0.000223 ferroheme o(2-) [cytosol] + 0.092056 L-histidine zwitterion [cytosol] + 0.282306 L-isoleucine zwitterion [cytosol] + 0.18569 potassium(1+) [cytosol] + 0.437778 L-leucine zwitterion [cytosol] + 3e-06 Lipoate (protein bound) [cytosol] + 0.333448 L-lysinium(1+) [cytosol] + 3.1e-05 malonyl-CoA(5-) [cytosol] + 0.149336 L-methionine [cytosol] + 0.008253 magnesium(2+) [cytosol] + 0.000223 (6R)-5,10-methylenetetrahydrofolate(2-) [cytosol] + 0.000658 manganese(2+) [cytosol] + 7e-06 molybdate [cytosol] + 7e-06 Molybdopterin cytosine dinucleotide [cytosol] + 7e-06 Molybdopterin guanine dinucleotide [cytosol] + 0.000223 menaquinol-8 [cytosol] + 0.001345 Two linked disacharide tripeptide murein units (uncrosslinked, middle of chain) [periplasm] + 0.000605 Two disacharide linked murein units, tripeptide crosslinked tetrapeptide (A2pm->D-ala) (middle of chain) [periplasm] + 0.005381 Two linked disacharide tetrapeptide murein units (uncrosslinked, middle of chain) [periplasm] + 0.005448 Two disacharide linked murein units, tetrapeptide corsslinked tetrapeptide (A2pm->D-ala) (middle of chain) [periplasm] + 0.000673 Three disacharide linked murein units (tetrapeptide crosslinked tetrapeptide (A2pm->D-ala) & tetrapeptide corsslinked tetrapeptide (A2pm->D-ala)) (middle of chain) [periplasm] + 0.001787 NAD(1-) [cytosol] + 4.5e-05 NADH(2-) [cytosol] + 0.000112 NADP(3-) [cytosol] + 0.000335 NADPH(4-) [cytosol] + 0.012379 ammonium [cytosol] + 0.000307 nickel(2+) [cytosol] + 0.044164 1,2-dihexadecanoyl-sn-glycero-3-phosphoethanolamine zwitterion [periplasm] + 0.03435 Phosphatidylethanolamine (dihexadec-9enoyl, n-C16:1) [periplasm] + 0.017704 Phosphatidylethanolamine (dioctadec-11-enoyl, n-C18:1) [periplasm] + 0.010599 Phosphatidylglycerol (dihexadecanoyl, n-C16:0) [periplasm] + 0.008244 Phosphatidylglycerol (dihexadec-9-enoyl, n-C16:1) [periplasm] + 0.004249 Phosphatidylglycerol (dioctadec-11-enoyl, n-C18:1) [periplasm] + 0.180021 L-phenylalanine zwitterion [cytosol] + 0.000223 ferroheme b(2-) [cytosol] + 0.214798 L-proline [cytosol] + 0.03327 1,4-butanediammonium [cytosol] + 0.000223 pyridoxal 5'-phosphate(2-) [cytosol] + 0.000223 ubiquinol-8 [cytosol] + 0.000223 riboflavin [cytosol] + 0.209684 L-serine [cytosol] + 0.000223 siroheme(8-) [cytosol] + 0.004126 sulfate [cytosol] + 0.006744 spermidine(3+) [cytosol] + 9.8e-05 succinyl-CoA(5-) [cytosol] + 0.000223 (6S)-5,6,7,8-tetrahydrofolate(2-) [cytosol] + 0.000223 thiamine(1+) diphosphate(3-) [cytosol] + 0.246506 L-threonine zwitterion [cytosol] + 0.055234 L-tryptophan zwitterion [cytosol] + 0.133993 L-tyrosine [cytosol] + 5.5e-05 ditrans,polycis-undecaprenyl diphosphate(3-) [cytosol] + 0.140101 UTP(4-) [cytosol] + 0.411184 L-valine zwitterion [cytosol] + 0.000324 zinc(2+) [cytosol] => 75.3772 ADP(3-) [cytosol] + 75.3772 hydron [cytosol] + 75.3732 phosphate [cytosol] + 0.749831 diphosphate(3-) [cytosol] | several | - | - | -
__Ecoli_panGEMs__RNDR1: Ribonucleoside-diphosphate reductase (ADP) | ADP(3-) + Reduced thioredoxin => dADP(3-) + H2O + Oxidized thioredoxin | cytosol | - | (GPCPAJDF_01157 and GPCPAJDF_01508 and GPCPAJDF_01507) or (GPCPAJDF_04351 and GPCPAJDF_01508 and GPCPAJDF_01507) | -
__Ecoli_panGEMs__TRDR: Thioredoxin reductase (NADPH) | hydron + NADPH(4-) + Oxidized thioredoxin => NADP(3-) + Reduced thioredoxin | cytosol | - | (GPCPAJDF_02859 and GPCPAJDF_04351) or (GPCPAJDF_01157 and GPCPAJDF_02859) | -
__Ecoli_panGEMs__RNDR3: Ribonucleoside-diphosphate reductase (CDP) | CDP(3-) + Reduced thioredoxin => dCDP(3-) + H2O + Oxidized thioredoxin | cytosol | - | (GPCPAJDF_04351 and GPCPAJDF_01508 and GPCPAJDF_01507) or (GPCPAJDF_01157 and GPCPAJDF_01508 and GPCPAJDF_01507) | -
__Ecoli_panGEMs__RNDR4: Ribonucleoside-diphosphate reductase (UDP) | Reduced thioredoxin + UDP(3-) => dUDP(3-) + H2O + Oxidized thioredoxin | cytosol | - | (GPCPAJDF_04351 and GPCPAJDF_01508 and GPCPAJDF_01507) or (GPCPAJDF_01508 and GPCPAJDF_01507 and GPCPAJDF_01157) | -
__Ecoli_panGEMs__PAPSR: Phosphoadenylyl-sulfate reductase (thioredoxin) | 3'-phosphonato-5'-adenylyl sulfate(4-) + Reduced thioredoxin => 2 hydron + adenosine 3',5'-bismonophosphate(4-) + sulfite + Oxidized thioredoxin | cytosol | - | (GPCPAJDF_01157 and GPCPAJDF_00983) or (GPCPAJDF_04351 and GPCPAJDF_00983) | -
__Ecoli_panGEMs__FMNAT: FMN adenylyltransferase | ATP(4-) + FMN + hydron => FAD + diphosphate(3-) | cytosol | - | GPCPAJDF_03693 | -
__Ecoli_panGEMs__GLUTRR: Glutamyl-tRNA reductase | L-Glutamyl-tRNA(Glu) + hydron + NADPH(4-) => (S)-4-amino-5-oxopentanoic acid + NADP(3-) + TRNA (Glu) | cytosol | - | GPCPAJDF_02539 | -
__Ecoli_panGEMs__GLUTRS: Glutamyl-tRNA synthetase | ATP(4-) + L-glutamate(1-) + TRNA (Glu) => adenosine 5'-monophosphate(2-) + L-Glutamyl-tRNA(Glu) + diphosphate(3-) | cytosol | - | GPCPAJDF_01335 | -
GLUDy_1: glutamate dehydrogenase (NADP) | L-glutamate(1-) + H2O + NADP(3-) <=> 2-oxoglutarate(2-) + hydron + NADPH(4-) + ammonium | cytosol | - | GPCPAJDF_01980 or (GPCPAJDF_00540 and GPCPAJDF_00541) | -
__Ecoli_panGEMs__KAS14: Beta-ketoacyl-ACP synthase | Acetyl-ACP + hydron + Malonyl-[acyl-carrier protein] => Acyl carrier protein + Acetoacetyl-ACP + CO2 | cytosol | - | GPCPAJDF_01415 or GPCPAJDF_02654 | -
__Ecoli_panGEMs__AACPS1: Acyl-[acyl-carrier-protein] synthetase (n-C14:0) | Acyl carrier protein + ATP(4-) + tetradecanoate => adenosine 5'-monophosphate(2-) + Myristoyl-ACP (n-C14:0ACP) + diphosphate(3-) | cytosol | - | GPCPAJDF_02655 and GPCPAJDF_00908 | -
__Ecoli_panGEMs__EDTXS2: Endotoxin Synthesis (myristoyl transferase) | KDO(2)-lipid IV(A) with laurate + Myristoyl-ACP (n-C14:0ACP) => Acyl carrier protein + (Kdo)2-lipid A(6-) (E. coli) | cytosol | - | GPCPAJDF_01885 | -
__Ecoli_panGEMs__MCOATA: Malonyl-CoA-ACP transacylase | Acyl carrier protein + malonyl-CoA(5-) <=> coenzyme A(4-) + Malonyl-[acyl-carrier protein] | cytosol | - | GPCPAJDF_02655 and GPCPAJDF_02657 | -
__Ecoli_panGEMs__MACPD: Malonyl-ACP decarboxylase | hydron + Malonyl-[acyl-carrier protein] => Acetyl-ACP + CO2 | cytosol | - | GPCPAJDF_01415 | -
__Ecoli_panGEMs__ACOATA: Acetyl-CoA ACP transacylase | Acyl carrier protein + acetyl-CoA(4-) <=> Acetyl-ACP + coenzyme A(4-) | cytosol | - | GPCPAJDF_02655 and GPCPAJDF_02658 | -
__Ecoli_panGEMs__ACPS1: Acyl-carrier protein synthase | Apoprotein + coenzyme A(4-) => Acyl carrier protein + hydron + adenosine 3',5'-bismonophosphate(4-) | cytosol | - | GPCPAJDF_01176 or GPCPAJDF_00277 | -
__Ecoli_panGEMs__AACPS2: Acyl-[acyl-carrier-protein] synthetase  (n-C14:1) | Acyl carrier protein + ATP(4-) + myristoleate => adenosine 5'-monophosphate(2-) + diphosphate(3-) + Cis-tetradec-7-enoyl-[acyl-carrier protein] (n-C14:1) | cytosol | - | GPCPAJDF_02655 and GPCPAJDF_00908 | -
__Ecoli_panGEMs__3OAS161: 3-oxoacyl-[acyl-carrier-protein] synthase (n-C16:1) | hydron + Malonyl-[acyl-carrier protein] + Cis-tetradec-7-enoyl-[acyl-carrier protein] (n-C14:1) => 3-oxo-cis-palm-9-eoyl-[acyl-carrier protein] + Acyl carrier protein + CO2 | cytosol | - | GPCPAJDF_01415 | -
__Ecoli_panGEMs__3OAR161: 3-oxoacyl-[acyl-carrier-protein] reductase (n-C16:1) | 3-oxo-cis-palm-9-eoyl-[acyl-carrier protein] + hydron + NADPH(4-) => (R)-3-hydroxy-cis-palm-9-eoyl-[acyl-carrier protein] + NADP(3-) | cytosol | - | GPCPAJDF_02656 | -
__Ecoli_panGEMs__3HAD161: 3-hydroxyacyl-[acyl-carrier-protein] dehydratase (n-C16:1) | (R)-3-hydroxy-cis-palm-9-eoyl-[acyl-carrier protein] => H2O + Trans-3-cis-9-palmitoleoyl-[acyl-carrier protein] | cytosol | - | GPCPAJDF_02793 or GPCPAJDF_03540 | -
__Ecoli_panGEMs__EAR161x: Enoyl-[acyl-carrier-protein] reductase (NADH) (n-C16:1) | hydron + NADH(2-) + Trans-3-cis-9-palmitoleoyl-[acyl-carrier protein] => Cis-hexadec-9-enoyl-[acyl-carrier protein] (n-C16:1) + NAD(1-) | cytosol | - | GPCPAJDF_02456 | -
__Ecoli_panGEMs__EDTXS3: Endotoxin Synthesis (palmitoleoyl ACP) | Cis-hexadec-9-enoyl-[acyl-carrier protein] (n-C16:1) + (KDO)2-lipid IVA(6-) => Acyl carrier protein + KDO(2)-lipid IV(A) with palmitoleoyl | cytosol | - | GPCPAJDF_01357 | -
__Ecoli_panGEMs__AACPS3: Acyl-[acyl-carrier-protein] synthetase  (n-C16:0) | Acyl carrier protein + ATP(4-) + hexadecanoate => adenosine 5'-monophosphate(2-) + Palmitoyl-ACP (n-C16:0ACP) + diphosphate(3-) | cytosol | - | GPCPAJDF_02655 and GPCPAJDF_00908 | -
__Ecoli_panGEMs__G3PAT160: Glycerol-3-phosphate acyltransferase (C16:0) | sn-glycerol 3-phosphate(2-) + Palmitoyl-ACP (n-C16:0ACP) => 1-palmitoyl-sn-glycerol 3-phosphate(2-) + Acyl carrier protein | cytosol | - | GPCPAJDF_02655 and GPCPAJDF_04087 | -
__Ecoli_panGEMs__AGPAT160: 1-hexadecanoyl-sn-glycerol 3-phosphate O-acyltransferase (n-C16:0) | 1-palmitoyl-sn-glycerol 3-phosphate(2-) + Palmitoyl-ACP (n-C16:0ACP) => Acyl carrier protein + 1,2-dihexadecanoyl-sn-glycerol-3-phosphate(2-) | cytosol | - | GPCPAJDF_00732 | -
__Ecoli_panGEMs__AACPS4: Acyl-[acyl-carrier-protein] synthetase  (n-C16:1) | Acyl carrier protein + ATP(4-) + palmitoleate => adenosine 5'-monophosphate(2-) + Cis-hexadec-9-enoyl-[acyl-carrier protein] (n-C16:1) + diphosphate(3-) | cytosol | - | GPCPAJDF_00908 and GPCPAJDF_02655 | -
__Ecoli_panGEMs__3OAS181: 3-oxoacyl-[acyl-carrier-protein] synthase (n-C18:1) | hydron + Cis-hexadec-9-enoyl-[acyl-carrier protein] (n-C16:1) + Malonyl-[acyl-carrier protein] => 3-oxo-cis-vacc-11-enoyl-[acyl-carrier protein] + Acyl carrier protein + CO2 | cytosol | - | GPCPAJDF_02654 | -
__Ecoli_panGEMs__3OAR181: 3-oxoacyl-[acyl-carrier-protein] reductase (n-C18:1) | 3-oxo-cis-vacc-11-enoyl-[acyl-carrier protein] + hydron + NADPH(4-) => (R)-3-hydroxy-cis-vacc-11-enoyl-[acyl-carrier protein] + NADP(3-) | cytosol | - | GPCPAJDF_02656 | -
__Ecoli_panGEMs__3HAD181: 3-hydroxyacyl-[acyl-carrier-protein] dehydratase (n-C18:1) | (R)-3-hydroxy-cis-vacc-11-enoyl-[acyl-carrier protein] => H2O + Trans-3-cis-11-vacceoyl-[acyl-carrier protein] | cytosol | - | GPCPAJDF_02793 or GPCPAJDF_03540 | -
__Ecoli_panGEMs__EAR181x: Enoyl-[acyl-carrier-protein] reductase (NADH) (n-C18:1) | hydron + NADH(2-) + Trans-3-cis-11-vacceoyl-[acyl-carrier protein] => NAD(1-) + Cis-octadec-11-enoyl-[acyl-carrier protein] (n-C18:1) | cytosol | - | GPCPAJDF_02456 | -
__Ecoli_panGEMs__G3PAT181: Glycerol-3-phosphate acyltransferase (C18:1) | sn-glycerol 3-phosphate(2-) + Cis-octadec-11-enoyl-[acyl-carrier protein] (n-C18:1) => 1-octadec-11-enoyl-sn-glycerol 3-phosphate + Acyl carrier protein | cytosol | - | GPCPAJDF_02655 and GPCPAJDF_04087 | -
__Ecoli_panGEMs__AGPAT181: 1-octadec-7-enoyl-sn-glycerol 3-phosphate O-acyltransferase (n-C18:1) | 1-octadec-11-enoyl-sn-glycerol 3-phosphate + Cis-octadec-11-enoyl-[acyl-carrier protein] (n-C18:1) => Acyl carrier protein + 1,2-dioctadec-11-enoyl-sn-glycerol 3-phosphate | cytosol | - | GPCPAJDF_00732 | -
__Ecoli_panGEMs__UAGAAT: UDP-N-acetylglucosamine acyltransferase | (R)-3-Hydroxytetradecanoyl-[acyl-carrier protein] + UDP-N-acetyl-alpha-D-glucosamine(2-) <=> Acyl carrier protein + UDP-3-O-[(3R)-3-hydroxytetradecanoyl]-N-acetylglucosamine(2-) | cytosol | - | GPCPAJDF_02655 and GPCPAJDF_03539 | -
__Ecoli_panGEMs__AACPS5: Acyl-[acyl-carrier-protein] synthetase  (n-C18:1) | Acyl carrier protein + ATP(4-) + oleate => adenosine 5'-monophosphate(2-) + Cis-octadec-11-enoyl-[acyl-carrier protein] (n-C18:1) + diphosphate(3-) | cytosol | - | GPCPAJDF_02655 and GPCPAJDF_00908 | -
__Ecoli_panGEMs__ACPPAT181: Acyl-(acyl carrier protein):phosphate acyltransferase (C18:1) | hydron + Cis-octadec-11-enoyl-[acyl-carrier protein] (n-C18:1) + phosphate => Acyl carrier protein + Octadecanoyl-phosphate (n-C18:1) | cytosol | - | GPCPAJDF_02655 and GPCPAJDF_02660 | -
__Ecoli_panGEMs__AACPS8: Acyl-[acyl-carrier-protein] synthetase  (n-C10:0) | Acyl carrier protein + ATP(4-) + decanoate => adenosine 5'-monophosphate(2-) + Decanoyl-ACP (n-C10:0ACP) + diphosphate(3-) | cytosol | - | GPCPAJDF_02655 and GPCPAJDF_00908 | -
__Ecoli_panGEMs__3OAS120: 3-oxoacyl-[acyl-carrier-protein] synthase (n-C12:0) | Decanoyl-ACP (n-C10:0ACP) + hydron + Malonyl-[acyl-carrier protein] => 3-Oxododecanoyl-[acyl-carrier protein] + Acyl carrier protein + CO2 | cytosol | - | GPCPAJDF_02654 or GPCPAJDF_01415 | -
__Ecoli_panGEMs__3OAR120: 3-oxoacyl-[acyl-carrier-protein] reductase (n-C12:0) | 3-Oxododecanoyl-[acyl-carrier protein] + hydron + NADPH(4-) <=> (R)-3-Hydroxydodecanoyl-[acyl-carrier protein] + NADP(3-) | cytosol | - | GPCPAJDF_02656 | -
__Ecoli_panGEMs__3HAD120: 3-hydroxyacyl-[acyl-carrier-protein] dehydratase (n-C12:0) | (R)-3-Hydroxydodecanoyl-[acyl-carrier protein] => H2O + Trans-Dodec-2-enoyl-[acyl-carrier protein] | cytosol | - | GPCPAJDF_03540 or GPCPAJDF_02793 | -
__Ecoli_panGEMs__EAR120y: Enoyl-[acyl-carrier-protein] reductase (NADPH) (n-C12:0) | hydron + NADPH(4-) + Trans-Dodec-2-enoyl-[acyl-carrier protein] => Dodecanoyl-ACP (n-C12:0ACP) + NADP(3-) | cytosol | - | GPCPAJDF_02456 | -
__Ecoli_panGEMs__EDTXS1: Endotoxin Synthesis (lauroyl transferase) | Dodecanoyl-ACP (n-C12:0ACP) + (KDO)2-lipid IVA(6-) => Acyl carrier protein + KDO(2)-lipid IV(A) with laurate | cytosol | - | GPCPAJDF_02695 | -
__Ecoli_panGEMs__AACPS9: Acyl-[acyl-carrier-protein] synthetase  (n-C8:0) | Acyl carrier protein + ATP(4-) + octanoate => adenosine 5'-monophosphate(2-) + Octanoyl-ACP (n-C8:0ACP) + diphosphate(3-) | cytosol | - | GPCPAJDF_02655 and GPCPAJDF_00908 | -
__Ecoli_panGEMs__3OAS100: 3-oxoacyl-[acyl-carrier-protein] synthase (n-C10:0) | hydron + Malonyl-[acyl-carrier protein] + Octanoyl-ACP (n-C8:0ACP) => 3-Oxodecanoyl-[acyl-carrier protein] + Acyl carrier protein + CO2 | cytosol | - | GPCPAJDF_01415 or GPCPAJDF_02654 | -
__Ecoli_panGEMs__3OAR100: 3-oxoacyl-[acyl-carrier-protein] reductase (n-C10:0) | 3-Oxodecanoyl-[acyl-carrier protein] + hydron + NADPH(4-) <=> (R)-3-Hydroxydecanoyl-[acyl-carrier protein] + NADP(3-) | cytosol | - | GPCPAJDF_02656 | -
__Ecoli_panGEMs__3HAD100: 3-hydroxyacyl-[acyl-carrier-protein] dehydratase (n-C10:0) | (R)-3-Hydroxydecanoyl-[acyl-carrier protein] => H2O + Trans-Dec-2-enoyl-[acyl-carrier protein] | cytosol | - | GPCPAJDF_02793 or GPCPAJDF_03540 | -
__Ecoli_panGEMs__T2DECAI: Trans-2-decenoyl-ACP isomerase | Trans-Dec-2-enoyl-[acyl-carrier protein] <=> Cis-dec-3-enoyl-[acyl-carrier protein] (n-C10:1) | cytosol | - | GPCPAJDF_02793 | -
__Ecoli_panGEMs__3OAS121: 3-oxoacyl-[acyl-carrier-protein] synthase (n-C12:1) | Cis-dec-3-enoyl-[acyl-carrier protein] (n-C10:1) + hydron + Malonyl-[acyl-carrier protein] => 3-oxo-cis-dodec-5-enoyl-[acyl-carrier protein] + Acyl carrier protein + CO2 | cytosol | - | GPCPAJDF_01415 | -
__Ecoli_panGEMs__3OAR121: 3-oxoacyl-[acyl-carrier-protein] reductase (n-C12:1) | 3-oxo-cis-dodec-5-enoyl-[acyl-carrier protein] + hydron + NADPH(4-) => (R)-3-hydroxy-cis-dodec-5-enoyl-[acyl-carrier protein] + NADP(3-) | cytosol | - | GPCPAJDF_02656 | -
__Ecoli_panGEMs__3HAD121: 3-hydroxyacyl-[acyl-carrier-protein] dehydratase (n-C12:1) | (R)-3-hydroxy-cis-dodec-5-enoyl-[acyl-carrier protein] => H2O + Trans-3-cis-5-dodecenoyl-[acyl-carrier protein] | cytosol | - | GPCPAJDF_02793 or GPCPAJDF_03540 | -
__Ecoli_panGEMs__EAR121y: Enoyl-[acyl-carrier-protein] reductase (NADPH) (n-C12:1) | hydron + NADPH(4-) + Trans-3-cis-5-dodecenoyl-[acyl-carrier protein] => Cis-dodec-5-enoyl-[acyl-carrier protein] (n-C12:1) + NADP(3-) | cytosol | - | GPCPAJDF_02456 | -
__Ecoli_panGEMs__3OAS141: 3-oxoacyl-[acyl-carrier-protein] synthase (n-C14:1) | Cis-dodec-5-enoyl-[acyl-carrier protein] (n-C12:1) + hydron + Malonyl-[acyl-carrier protein] => 3-oxo-cis-myristol-7-eoyl-[acyl-carrier protein] + Acyl carrier protein + CO2 | cytosol | - | GPCPAJDF_01415 | -
__Ecoli_panGEMs__3OAR141: 3-oxoacyl-[acyl-carrier-protein] reductase (n-C14:1) | 3-oxo-cis-myristol-7-eoyl-[acyl-carrier protein] + hydron + NADPH(4-) => (R)-3-hydroxy-cis-myristol-7-eoyl-[acyl-carrier protein] + NADP(3-) | cytosol | - | GPCPAJDF_02656 | -
__Ecoli_panGEMs__3HAD141: 3-hydroxyacyl-[acyl-carrier-protein] dehydratase (n-C14:1) | (R)-3-hydroxy-cis-myristol-7-eoyl-[acyl-carrier protein] => H2O + Trans-3-cis-7-myristoleoyl-[acyl-carrier protein] | cytosol | - | GPCPAJDF_02793 or GPCPAJDF_03540 | -
__Ecoli_panGEMs__EAR141y: Enoyl-[acyl-carrier-protein] reductase (NADPH) (n-C14:1) | hydron + NADPH(4-) + Trans-3-cis-7-myristoleoyl-[acyl-carrier protein] => NADP(3-) + Cis-tetradec-7-enoyl-[acyl-carrier protein] (n-C14:1) | cytosol | - | GPCPAJDF_02456 | -
__Ecoli_panGEMs__G3PAT141: Glycerol-3-phosphate acyltransferase (C14:1) | sn-glycerol 3-phosphate(2-) + Cis-tetradec-7-enoyl-[acyl-carrier protein] (n-C14:1) => 1-tetradec-7-enoyl-sn-glycerol 3-phosphate + Acyl carrier protein | cytosol | - | GPCPAJDF_02655 and GPCPAJDF_04087 | -
__Ecoli_panGEMs__AGPAT141: 1-tetradec-7-enoyl-sn-glycerol 3-phosphate O-acyltransferase (n-C14:1) | 1-tetradec-7-enoyl-sn-glycerol 3-phosphate + Cis-tetradec-7-enoyl-[acyl-carrier protein] (n-C14:1) => Acyl carrier protein + 1,2-ditetradec-7-enoyl-sn-glycerol 3-phosphate | cytosol | - | GPCPAJDF_00732 | -
__Ecoli_panGEMs__AACPS6: Acyl-[acyl-carrier-protein] synthetase  (n-C18:0) | Acyl carrier protein + ATP(4-) + octadecanoate => adenosine 5'-monophosphate(2-) + Octadecanoyl-ACP (n-C18:0ACP) + diphosphate(3-) | cytosol | - | GPCPAJDF_02655 and GPCPAJDF_00908 | -
__Ecoli_panGEMs__G3PAT180: Glycerol-3-phosphate acyltransferase (C18:0) | sn-glycerol 3-phosphate(2-) + Octadecanoyl-ACP (n-C18:0ACP) => 1-stearoyl-sn-glycero-3-phosphate(2-) + Acyl carrier protein | cytosol | - | GPCPAJDF_02655 and GPCPAJDF_04087 | -
__Ecoli_panGEMs__AGPAT180: 1-octadecanoyl-sn-glycerol 3-phosphate O-acyltransferase (n-C18:0) | 1-stearoyl-sn-glycero-3-phosphate(2-) + Octadecanoyl-ACP (n-C18:0ACP) => Acyl carrier protein + 1,2-dioctadecanoyl-sn-glycerol 3-phosphate | cytosol | - | GPCPAJDF_00732 | -
__Ecoli_panGEMs__AACPS7: Acyl-[acyl-carrier-protein] synthetase  (n-C12:0) | Acyl carrier protein + ATP(4-) + dodecanoate => adenosine 5'-monophosphate(2-) + Dodecanoyl-ACP (n-C12:0ACP) + diphosphate(3-) | cytosol | - | GPCPAJDF_02655 and GPCPAJDF_00908 | -
__Ecoli_panGEMs__AGPAT120: 1-tetradecanoyl-sn-glycerol 3-phosphate O-acyltransferase (n-C12:0) | 1-lauroyl-sn-glycerol 3-phosphate(2-) + Dodecanoyl-ACP (n-C12:0ACP) => Acyl carrier protein + 1,2-didodecanoyl-sn-glycerol 3-phosphate | cytosol | - | GPCPAJDF_00732 | -
__Ecoli_panGEMs__PAPA120: Phosphatidate phosphatase (n-C12:0) | H2O + 1,2-didodecanoyl-sn-glycerol 3-phosphate => 1,2-dilauroyl-sn-glycerol + phosphate | cytosol | - | GPCPAJDF_02467 | -
__Ecoli_panGEMs__DAGK120: Diacylglycerol kinase (n-C12:0) | 1,2-dilauroyl-sn-glycerol + ATP(4-) => ADP(3-) + hydron + 1,2-didodecanoyl-sn-glycerol 3-phosphate | cytosol | - | GPCPAJDF_04086 | -
__Ecoli_panGEMs__DASYN120: CDP-diacylglycerol synthetase (n-C12:0) | CTP(4-) + hydron + 1,2-didodecanoyl-sn-glycerol 3-phosphate => CDP-1,2-didodecanoylglycerol + diphosphate(3-) | cytosol | - | GPCPAJDF_02336 | -
__Ecoli_panGEMs__PGSA120: Phosphatidylglycerol synthase (n-C12:0) | CDP-1,2-didodecanoylglycerol + sn-glycerol 3-phosphate(2-) => cytidine 5'-monophosphate(2-) + hydron + Phosphatidylglycerophosphate (didodecanoyl, n-C12:0) | cytosol | - | GPCPAJDF_01831 | -
__Ecoli_panGEMs__PGPP120: Phosphatidylglycerol phosphate phosphatase (n-C14:0) | H2O + Phosphatidylglycerophosphate (didodecanoyl, n-C12:0) => Phosphatidylglycerol (didodecanoyl, n-C12:0) + phosphate | cytosol | - | GPCPAJDF_03329 or GPCPAJDF_02467 | -
__Ecoli_panGEMs__LPLIPAL2ATG120: Lysophospholipase L2 (acyltransferase, 2-acyl-glycerophosphoglycerol, n-C12:0) | 2-Acyl-sn-glycero-3-phosphoglycerol (n-C12:0) + Phosphatidylglycerol (didodecanoyl, n-C12:0) => Acyl phosphatidylglycerol (n-C12:0) + sn-glycero-3-phosphoglycerol(1-) | cytosol | - | GPCPAJDF_04307 | -
__Ecoli_panGEMs__LPLIPAL2ATE120: Lysophospholipase L2 (acyltransferase, 2-acyl-glycerophosphoethanolamine, n-C12:0) | 2-Acyl-sn-glycero-3-phosphoethanolamine (n-C12:0) + Phosphatidylglycerol (didodecanoyl, n-C12:0) => Acyl phosphatidylglycerol (n-C12:0) + glycerophosphatidylethanolamine | cytosol | - | GPCPAJDF_04307 | -
__Ecoli_panGEMs__FADRx: FAD reductase | FAD + hydron + NADH(2-) => FADH2(2-) + NAD(1-) | cytosol | - | GPCPAJDF_04290 | -
__Ecoli_panGEMs__FE3Ri: Fe(III) reduction | FADH2(2-) + 2 iron(3+) => FAD + 2 iron(2+) + 2 hydron | cytosol | - | GPCPAJDF_04290 | -
__Ecoli_panGEMs__SHCHF: Sirohydrochlorin ferrochelatase | iron(2+) + Sirohydrochlorin => 3 hydron + siroheme(8-) | cytosol | - | GPCPAJDF_00382 | -
__Ecoli_panGEMs__FMNRx2: FMN reductase | FMN + hydron + NADPH(4-) => FMNH2(2-) + NADP(3-) | cytosol | - | GPCPAJDF_04290 or GPCPAJDF_02810 or (GPCPAJDF_00981 and GPCPAJDF_00982) | -
__Ecoli_panGEMs__FDMO: FMNH2-dependent monooxygenase | FMNH2(2-) + isethionate + dioxygen => FMN + (Z)-1,2-ethenediol + H2O + hydron + sulfite | cytosol | - | GPCPAJDF_02812 | -
__Ecoli_panGEMs__ACP1_FMN: Acid phosphatase (FMN) | FMN + H2O => phosphate + riboflavin | cytosol | - | GPCPAJDF_04319 or GPCPAJDF_03301 or GPCPAJDF_02903 | -
__Ecoli_panGEMs__RBFK: Riboflavin kinase | ATP(4-) + riboflavin => ADP(3-) + FMN + hydron | cytosol | - | GPCPAJDF_03693 | -
__Ecoli_panGEMs__FMNRx: FMN reductase | FMN + hydron + NADH(2-) => FMNH2(2-) + NAD(1-) | cytosol | - | GPCPAJDF_02810 or GPCPAJDF_04290 | -
__Ecoli_panGEMs__FDMO3: FMNH2-dependent monooxygenase (ethanesulfonate) | ethanesulfonate + FMNH2(2-) + dioxygen => acetaldehyde + FMN + H2O + hydron + sulfite | cytosol | - | GPCPAJDF_02812 | -
__Ecoli_panGEMs__MTHFR2: 5,10-methylenetetrahydrofolate reductase (NADH) | 2 hydron + (6R)-5,10-methylenetetrahydrofolate(2-) + NADH(2-) => 5-Methyltetrahydrofolate + NAD(1-) | cytosol | - | GPCPAJDF_04190 | -
__Ecoli_panGEMs__METS: Methionine synthase | 5-Methyltetrahydrofolate + L-homocysteine zwitterion => hydron + L-methionine + (6S)-5,6,7,8-tetrahydrofolate(2-) | cytosol | - | GPCPAJDF_04112 or GPCPAJDF_04303 | -
__Ecoli_panGEMs__KAS15: Beta-ketoacyl-ACP synthase (2) | acetyl-CoA(4-) + hydron + Malonyl-[acyl-carrier protein] => Acetoacetyl-ACP + CO2 + coenzyme A(4-) | cytosol | - | GPCPAJDF_02658 | -
__Ecoli_panGEMs__3OAR40: 3-oxoacyl-[acyl-carrier-protein] reductase (n-C4:0) | Acetoacetyl-ACP + hydron + NADPH(4-) <=> (3R)-3-Hydroxyacyl-[acyl-carrier protein] + NADP(3-) | cytosol | - | GPCPAJDF_02656 | -
__Ecoli_panGEMs__3HAD40: 3-hydroxyacyl-[acyl-carrier-protein] dehydratase (n-C4:0) | (3R)-3-Hydroxyacyl-[acyl-carrier protein] => But-2-enoyl-[acyl-carrier protein] + H2O | cytosol | - | GPCPAJDF_02793 or GPCPAJDF_03540 | -
__Ecoli_panGEMs__EAR40y: Enoyl-[acyl-carrier-protein] reductase (NADPH) (n-C4:0) | But-2-enoyl-[acyl-carrier protein] + hydron + NADPH(4-) => Butyryl-ACP (n-C4:0ACP) + NADP(3-) | cytosol | - | GPCPAJDF_02456 | -
__Ecoli_panGEMs__3OAS60: 3-oxoacyl-[acyl-carrier-protein] synthase (n-C6:0) | Butyryl-ACP (n-C4:0ACP) + hydron + Malonyl-[acyl-carrier protein] => 3-Oxohexanoyl-[acyl-carrier protein] + Acyl carrier protein + CO2 | cytosol | - | GPCPAJDF_02654 or GPCPAJDF_01415 | -
__Ecoli_panGEMs__3OAR60: 3-oxoacyl-[acyl-carrier-protein] reductase (n-C6:0) | 3-Oxohexanoyl-[acyl-carrier protein] + hydron + NADPH(4-) <=> (R)-3-Hydroxyhexanoyl-[acyl-carrier protein] + NADP(3-) | cytosol | - | GPCPAJDF_02656 | -
__Ecoli_panGEMs__3HAD60: 3-hydroxyacyl-[acyl-carrier-protein] dehydratase (n-C6:0) | (R)-3-Hydroxyhexanoyl-[acyl-carrier protein] => H2O + Trans-Hex-2-enoyl-[acyl-carrier protein] | cytosol | - | GPCPAJDF_02793 or GPCPAJDF_03540 | -
__Ecoli_panGEMs__EAR60y: Enoyl-[acyl-carrier-protein] reductase (NADPH) (n-C6:0) | hydron + NADPH(4-) + Trans-Hex-2-enoyl-[acyl-carrier protein] => Hexanoyl-ACP (n-C6:0ACP) + NADP(3-) | cytosol | - | GPCPAJDF_02456 | -
__Ecoli_panGEMs__3OAS80: 3-oxoacyl-[acyl-carrier-protein] synthase (n-C8:0) | hydron + Hexanoyl-ACP (n-C6:0ACP) + Malonyl-[acyl-carrier protein] => 3-Oxooctanoyl-[acyl-carrier protein] + Acyl carrier protein + CO2 | cytosol | - | GPCPAJDF_01415 or GPCPAJDF_02654 | -
__Ecoli_panGEMs__3OAR80: 3-oxoacyl-[acyl-carrier-protein] reductase (n-C8:0) | 3-Oxooctanoyl-[acyl-carrier protein] + hydron + NADPH(4-) <=> (R)-3-Hydroxyoctanoyl-[acyl-carrier protein] + NADP(3-) | cytosol | - | GPCPAJDF_02656 | -
__Ecoli_panGEMs__3HAD80: 3-hydroxyacyl-[acyl-carrier-protein] dehydratase (n-C8:0) | (R)-3-Hydroxyoctanoyl-[acyl-carrier protein] => H2O + Trans-Oct-2-enoyl-[acyl-carrier protein] | cytosol | - | GPCPAJDF_02793 or GPCPAJDF_03540 | -
__Ecoli_panGEMs__EAR80y: Enoyl-[acyl-carrier-protein] reductase (NADPH) (n-C8:0) | hydron + NADPH(4-) + Trans-Oct-2-enoyl-[acyl-carrier protein] => NADP(3-) + Octanoyl-ACP (n-C8:0ACP) | cytosol | - | GPCPAJDF_02456 | -
__Ecoli_panGEMs__FA80ACPHi: Fatty-acyl-ACP hydrolase | H2O + Octanoyl-ACP (n-C8:0ACP) => Acyl carrier protein + hydron + octanoate | cytosol | - | GPCPAJDF_03343 | -
__Ecoli_panGEMs__DASYN161: CDP-diacylglycerol synthetase (n-C16:1) | CTP(4-) + hydron + 1,2-dihexadec-9-enoyl-sn-glycerol 3-phosphate => CDP-1,2-dihexadec-9-enoylglycerol + diphosphate(3-) | cytosol | - | GPCPAJDF_03545 | -
__Ecoli_panGEMs__CDAPPA161: CDP-Diacylglycerol pyrophostatase (n-C16:1) | CDP-1,2-dihexadec-9-enoylglycerol + H2O => cytidine 5'-monophosphate(2-) + 2 hydron + 1,2-dihexadec-9-enoyl-sn-glycerol 3-phosphate | cytosol | - | GPCPAJDF_04213 | -
__Ecoli_panGEMs__PAPA161: Phosphatidate phosphatase (n-C16:1) | H2O + 1,2-dihexadec-9-enoyl-sn-glycerol 3-phosphate => 1,2-di-palmitoleoyl-2-sn-glycerol + phosphate | cytosol | - | GPCPAJDF_02467 | -
__Ecoli_panGEMs__DAGK161: Diacylglycerol kinase (n-C16:1) | 1,2-di-palmitoleoyl-2-sn-glycerol + ATP(4-) => ADP(3-) + hydron + 1,2-dihexadec-9-enoyl-sn-glycerol 3-phosphate | cytosol | - | GPCPAJDF_04086 | -
__Ecoli_panGEMs__RNDR1b: Ribonucleoside-diphosphate reductase (ADP) (glutaredoxin) | ADP(3-) + Glutaredoxin (reduced) => dADP(3-) + Glutaredoxin (oxidized) + H2O | cytosol | - | (GPCPAJDF_01072 and GPCPAJDF_01071 and GPCPAJDF_02685) or (GPCPAJDF_01072 and GPCPAJDF_01071 and GPCPAJDF_00134) or (GPCPAJDF_02898 and GPCPAJDF_01072 and GPCPAJDF_01071) or (GPCPAJDF_01072 and GPCPAJDF_01071 and GPCPAJDF_02089) | -
__Ecoli_panGEMs__GRXR: Glutaredoxin reductase | Glutaredoxin (oxidized) + 2 glutathionate(1-) => Glutaredoxin (reduced) + glutathione disulfide(2-) | cytosol | - | GPCPAJDF_02685 or GPCPAJDF_00134 or GPCPAJDF_02089 or GPCPAJDF_02898 | -
__Ecoli_panGEMs__RNDR3b: Ribonucleoside-diphosphate reductase (CDP) (glutaredoxin) | CDP(3-) + Glutaredoxin (reduced) => dCDP(3-) + Glutaredoxin (oxidized) + H2O | cytosol | - | (GPCPAJDF_02898 and GPCPAJDF_01072 and GPCPAJDF_01071) or (GPCPAJDF_01072 and GPCPAJDF_01071 and GPCPAJDF_00134) or (GPCPAJDF_01072 and GPCPAJDF_01071 and GPCPAJDF_02685) or (GPCPAJDF_01072 and GPCPAJDF_01071 and GPCPAJDF_02089) | -
__Ecoli_panGEMs__RNDR4b: Ribonucleoside-diphosphate reductase (UDP) (glutaredoxin) | Glutaredoxin (reduced) + UDP(3-) => dUDP(3-) + Glutaredoxin (oxidized) + H2O | cytosol | - | (GPCPAJDF_02898 and GPCPAJDF_01072 and GPCPAJDF_01071) or (GPCPAJDF_01072 and GPCPAJDF_01071 and GPCPAJDF_00134) or (GPCPAJDF_01072 and GPCPAJDF_01071 and GPCPAJDF_02089) or (GPCPAJDF_01072 and GPCPAJDF_01071 and GPCPAJDF_02685) | -
__Ecoli_panGEMs__PAPSR2: Phosphoadenylyl-sulfate reductase (glutaredoxin) | Glutaredoxin (reduced) + 3'-phosphonato-5'-adenylyl sulfate(4-) => Glutaredoxin (oxidized) + 2 hydron + adenosine 3',5'-bismonophosphate(4-) + sulfite | cytosol | - | (GPCPAJDF_00134 and GPCPAJDF_00983) or (GPCPAJDF_02898 and GPCPAJDF_00983) or (GPCPAJDF_02685 and GPCPAJDF_00983) or (GPCPAJDF_02089 and GPCPAJDF_00983) | -
__Ecoli_panGEMs__DASYN181: CDP-diacylglycerol synthetase (n-C18:1) | CTP(4-) + hydron + 1,2-dioctadec-11-enoyl-sn-glycerol 3-phosphate => CDP-1,2-dioctadec-11-enoylglycerol + diphosphate(3-) | cytosol | - | GPCPAJDF_03545 | -
__Ecoli_panGEMs__CDAPPA181: CDP-Diacylglycerol pyrophostatase (n-C18:1) | CDP-1,2-dioctadec-11-enoylglycerol + H2O => cytidine 5'-monophosphate(2-) + 2 hydron + 1,2-dioctadec-11-enoyl-sn-glycerol 3-phosphate | cytosol | - | GPCPAJDF_04213 | -
__Ecoli_panGEMs__PAPA181: Phosphatidate phosphatase (n-C18:1) | H2O + 1,2-dioctadec-11-enoyl-sn-glycerol 3-phosphate => 1,2-di-[(11Z)-octadecenoyl]glycerol + phosphate | cytosol | - | GPCPAJDF_02467 | -
__Ecoli_panGEMs__DAGK181: Diacylglycerol kinase (n-C18:1) | 1,2-di-[(11Z)-octadecenoyl]glycerol + ATP(4-) => ADP(3-) + hydron + 1,2-dioctadec-11-enoyl-sn-glycerol 3-phosphate | cytosol | - | GPCPAJDF_04086 | -
__Ecoli_panGEMs__EAR141x: Enoyl-[acyl-carrier-protein] reductase (NADH) (n-C14:1) | hydron + NADH(2-) + Trans-3-cis-7-myristoleoyl-[acyl-carrier protein] => NAD(1-) + Cis-tetradec-7-enoyl-[acyl-carrier protein] (n-C14:1) | cytosol | - | GPCPAJDF_02456 | -
__Ecoli_panGEMs__FA141ACPHi: Fatty-acyl-ACP hydrolase | H2O + Cis-tetradec-7-enoyl-[acyl-carrier protein] (n-C14:1) => Acyl carrier protein + hydron + myristoleate | cytosol | - | GPCPAJDF_03343 | -
__Ecoli_panGEMs__EAR181y: Enoyl-[acyl-carrier-protein] reductase (NADPH) (n-C18:1) | hydron + NADPH(4-) + Trans-3-cis-11-vacceoyl-[acyl-carrier protein] => NADP(3-) + Cis-octadec-11-enoyl-[acyl-carrier protein] (n-C18:1) | cytosol | - | GPCPAJDF_02456 | -
__Ecoli_panGEMs__3OAR140: 3-oxoacyl-[acyl-carrier-protein] reductase (n-C14:0) | 3-Oxotetradecanoyl-[acyl-carrier protein] + hydron + NADPH(4-) <=> (R)-3-Hydroxytetradecanoyl-[acyl-carrier protein] + NADP(3-) | cytosol | - | GPCPAJDF_02656 | -
__Ecoli_panGEMs__U23GAAT: UDP-3-O-(3-hydroxymyristoyl)glucosamine acyltransferase | (R)-3-Hydroxytetradecanoyl-[acyl-carrier protein] + UDP-3-O-[(3R)-3-hydroxytetradecanoyl]-alpha-D-glucosamine(1-) => Acyl carrier protein + hydron + UDP-2,3-bis(3-hydroxytetradecanoyl)glucosamine | cytosol | - | GPCPAJDF_03541 | -
__Ecoli_panGEMs__USHD: UDP-sugar hydrolase | H2O + UDP-2,3-bis(3-hydroxytetradecanoyl)glucosamine => 2 hydron + lipid X(2-) + uridine 5'-monophosphate(2-) | cytosol | - | GPCPAJDF_03226 | -
__Ecoli_panGEMs__DASYN140: CDP-diacylglycerol synthetase (n-C14:0) | CTP(4-) + hydron + 1,2-dimyrsitoylphosphatidate(2-) => CDP-1,2-ditetradecanoylglycerol + diphosphate(3-) | cytosol | - | GPCPAJDF_03545 | -
__Ecoli_panGEMs__PSSA140: Phosphatidylserine syntase (n-C14:0) | CDP-1,2-ditetradecanoylglycerol + L-serine => cytidine 5'-monophosphate(2-) + hydron + Phosphatidylserine (ditetradecanoyl, n-C14:0) | cytosol | - | GPCPAJDF_01154 | -
__Ecoli_panGEMs__PSD140: Phosphatidylserine decarboxylase (n-C14:0) | hydron + Phosphatidylserine (ditetradecanoyl, n-C14:0) => CO2 + Phosphatidylethanolamine (ditetradecanoyl, n-C14:0) | cytosol | - | GPCPAJDF_03962 | -
__Ecoli_panGEMs__DASYN180: CDP-diacylglycerol synthetase (n-C18:0) | CTP(4-) + hydron + 1,2-dioctadecanoyl-sn-glycerol 3-phosphate => CDP-1,2-dioctadecanoylglycerol + diphosphate(3-) | cytosol | - | GPCPAJDF_03545 | -
__Ecoli_panGEMs__PGSA180: Phosphatidylglycerol synthase (n-C18:0) | CDP-1,2-dioctadecanoylglycerol + sn-glycerol 3-phosphate(2-) => cytidine 5'-monophosphate(2-) + hydron + Phosphatidylglycerophosphate (dioctadecanoyl, n-C18:0) | cytosol | - | GPCPAJDF_01831 | -
__Ecoli_panGEMs__PGPP180: Phosphatidylglycerol phosphate phosphatase (n-C18:0) | H2O + Phosphatidylglycerophosphate (dioctadecanoyl, n-C18:0) => Phosphatidylglycerol (dioctadecanoyl, n-C18:0) + phosphate | cytosol | - | GPCPAJDF_03329 or GPCPAJDF_02467 | -
__Ecoli_panGEMs__LPLIPAL2ATG180: Lysophospholipase L2 (acyltransferase, 2-acyl-glycerophosphoglycerol, n-C18:0) | 2-Acyl-sn-glycero-3-phosphoglycerol (n-C18:0) + Phosphatidylglycerol (dioctadecanoyl, n-C18:0) => Acyl phosphatidylglycerol (n-C18:0) + sn-glycero-3-phosphoglycerol(1-) | cytosol | - | GPCPAJDF_04307 | -
__Ecoli_panGEMs__LPLIPAL2ATE180: Lysophospholipase L2 (acyltransferase, 2-acyl-glycerophosphoethanolamine, n-C18:0) | 2-octadecanoyl-sn-glycero-3-phosphoethanolamine + Phosphatidylglycerol (dioctadecanoyl, n-C18:0) => Acyl phosphatidylglycerol (n-C18:0) + glycerophosphatidylethanolamine | cytosol | - | GPCPAJDF_04307 | -
__Ecoli_panGEMs__DASYN141: CDP-diacylglycerol synthetase (n-C14:1) | CTP(4-) + hydron + 1,2-ditetradec-7-enoyl-sn-glycerol 3-phosphate => CDP-1,2-ditetradec-7-enoylglycerol + diphosphate(3-) | cytosol | - | GPCPAJDF_03545 | -
__Ecoli_panGEMs__CDAPPA141: CDP-Diacylglycerol pyrophostatase (n-C14:1) | CDP-1,2-ditetradec-7-enoylglycerol + H2O => cytidine 5'-monophosphate(2-) + 2 hydron + 1,2-ditetradec-7-enoyl-sn-glycerol 3-phosphate | cytosol | - | GPCPAJDF_04213 | -
__Ecoli_panGEMs__PAPA141: Phosphatidate phosphatase (n-C14:1) | H2O + 1,2-ditetradec-7-enoyl-sn-glycerol 3-phosphate => 1,2-di-(7Z-tetradecenoyl)-sn-glycerol + phosphate | cytosol | - | GPCPAJDF_02467 | -
__Ecoli_panGEMs__DAGK141: Diacylglycerol kinase (n-C14:1) | 1,2-di-(7Z-tetradecenoyl)-sn-glycerol + ATP(4-) => ADP(3-) + hydron + 1,2-ditetradec-7-enoyl-sn-glycerol 3-phosphate | cytosol | - | GPCPAJDF_04086 | -
__Ecoli_panGEMs__EAR180x: Enoyl-[acyl-carrier-protein] reductase (NADH) (n-C18:0) | hydron + NADH(2-) + Trans-octadec-2-enoyl-[acyl-carrier protein] => NAD(1-) + Octadecanoyl-ACP (n-C18:0ACP) | cytosol | - | GPCPAJDF_02456 | -
__Ecoli_panGEMs__ACPPAT180: Acyl-(acyl carrier protein):phosphate acyltransferase (C18:0) | hydron + Octadecanoyl-ACP (n-C18:0ACP) + phosphate => Acyl carrier protein + Octadecanoyl-phosphate (n-C18:0) | cytosol | - | GPCPAJDF_02655 and GPCPAJDF_02660 | -
__Ecoli_panGEMs__APG3PAT180: Acyl-phosphate:glycerol-3-phosphate acyltransferase (C18:0) | sn-glycerol 3-phosphate(2-) + Octadecanoyl-phosphate (n-C18:0) => 1-stearoyl-sn-glycero-3-phosphate(2-) + hydron + phosphate | cytosol | - | GPCPAJDF_00692 | -